Path2Models BMID000000141722: Methane metabolism
Organism: Anaerococcus prevotii (strain ATCC 9321 / DSM 20548 / JCM 6508 / PC1)
18 reactions and 33 genes.
The model assigns no subsystems; reactions are grouped by the KEGG pathway of their KEGG reaction, so a group may be only a fragment of its pathway. Arrows are two-way because the pipeline did not curate directions.

reaction | equation | compartment | EC | gene rule | PMID
D-fructose-1,6-bisphosphate D-glyceraldehyde-3-phosphate-lyase (glycerone-phosphate-forming) | D-fructofuranose 1,6-bisphosphate(4-) <=> D-glyceraldehyde 3-phosphate + glycerone phosphate | intracellular | 4.1.2.13 | Apre_0749 or MetaCyc_GI6D_784_MONOMER | -
ATP:glycerone phosphotransferase | H(+) + ADP + glycerone phosphate <=> ATP + glycerone | intracellular | 2.7.1.29 | Apre_1080 or Apre_1081 or MetaCyc_GI6D_1121_MONOMER or MetaCyc_GI6D_1120_MONOMER | -
2-Phospho-D-glycerate 2,3-phosphomutase | 3-phospho-D-glycerate <=> 2-phospho-D-glycerate | intracellular | 5.4.2.1, 5.4.2.4 | Apre_0179 or Apre_0775 or MetaCyc_GI6D_810_MONOMER or MetaCyc_GI6D_183_MONOMER | -
2-phospho-D-glycerate hydro-lyase (phosphoenolpyruvate-forming) | H2O + phosphoenolpyruvate <=> 2-phospho-D-glycerate | intracellular | 4.2.1.11 | Apre_0768 or MetaCyc_GI6D_803_MONOMER | -
ATP:D-fructose-6-phosphate 1-phosphotransferase | H(+) + D-fructofuranose 1,6-bisphosphate(4-) + ADP <=> ATP + beta-D-fructofuranose 6-phosphate(2-) | intracellular | 2.7.1.11 | Apre_0676 or Apre_1588 or Apre_0443 or MetaCyc_GI6D_1653_MONOMER or MetaCyc_GI6D_710_MONOMER | -
D-Fructose-1,6-bisphosphate 1-phosphohydrolase | H2O + D-fructofuranose 1,6-bisphosphate(4-) <=> beta-D-fructofuranose 6-phosphate(2-) + phosphate | intracellular | 3.1.3.11 | Apre_0443 or Apre_0676 or Apre_1588 or MetaCyc_GI6D_471_MONOMER | -
acetyl-CoA:phosphate acetyltransferase | CoA + acetyl phosphate(2-) <=> acetyl-CoA(4-) + phosphate | intracellular | 2.3.1.8 | Apre_1724 or MetaCyc_GI6D_1789_MONOMER | -
pyruvate:ferredoxin 2-oxidoreductase (CoA-acetylating) | H(+) + CO(2) + reduced ferredoxin + acetyl-CoA(4-) <=> CoA + oxidized ferredoxin + pyruvate | intracellular | 1.2.7.-, 1.2.7.1 | Apre_1042 or MetaCyc_GI6D_1082_MONOMER or MetaCyc_GI6D_1103_MONOMER | -
ATP:pyruvate,water phosphotransferase | H2O + pyruvate + ATP <=> 2 H(+) + AMP + phosphoenolpyruvate + phosphate | intracellular | 2.7.9.2 | Apre_0677 or MetaCyc_GI6D_1285_MONOMER | -
ATP:acetate phosphotransferase | acetyl phosphate(2-) + ADP <=> acetate + ATP | intracellular | 2.7.2.1, 2.7.2.15 | Apre_0655 or MetaCyc_GI6D_689_MONOMER | -
Methanol:oxygen oxidereductase | hydrogen peroxide + formaldehyde <=> methanol + dioxygen | intracellular | 1.1.3.13 | Apre_0546 | -
methanol:NAD+ oxidoreductase | H(+) + NADH(2-) + formaldehyde <=> methanol + NAD(+) | intracellular | 1.1.1.244 | Apre_0546 | -
methanol:ferricytochrome-c oxidoreductase | 2 H(+) + 2 ferrocytochrome c + formaldehyde <=> methanol + 2 ferricytochrome c | intracellular | 1.1.2.7 | Apre_0546 | -
(S)-malate:NAD+ oxidoreductase | H(+) + NADH(2-) + oxaloacetate <=> NAD(+) + (S)-malate | intracellular | 1.1.1.299, 1.1.1.37, 1.1.1.38 | MetaCyc_GI6D_1146_MONOMER | -
Formate:NAD+ oxidoreductase | formate + NAD(+) <=> NADH(2-) + CO(2) | intracellular | 1.2.1.2 | MetaCyc_GI6D_1325_MONOMER | -
5,10-Methylenetetrahydrofolate:glycine hydroxymethyltransferase | (6R)-5,10-methylenetetrahydrofolate + H2O + glycine <=> L-serine + (6S)-5,6,7,8-tetrahydrofolate | intracellular | 2.1.2.1 | Apre_0915 or MetaCyc_GI6D_327_MONOMER or MetaCyc_GI6D_954_MONOMER | -
5,10-methylenetetrahydromethanopterin:glycine hydroxymethyltransferase | H2O + glycine + 5,10-methylenetetrahydromethanopterin(3-) <=> L-serine + 5,6,7,8-tetrahydromethanopterin(3-) | intracellular | 2.1.2.-, 2.1.2.1 | Apre_0915 | -
L-Serine:glyoxylate aminotransferase | L-serine + glyoxylate <=> glycine + 3-hydroxypyruvate | intracellular | 2.6.1.45 | Apre_0915 | -